A KEGG organism pathway
Organism: Pseudomonas chlororaphis subsp. piscium (Prokaryotes > Bacteria > other Gammaproteobacteria > Pseudomonas)
Projected from a reference pathway through KEGG orthologs, so not all of it need apply to this organism.
Only part of this genome's gene assignments is listed here.

Reaction sequence 1
(1) Chorismate => Anthranilate. Chorismate + Ammonia <=> Anthranilate + Pyruvate + H2O (R00985, EC 4.1.3.27). Catalysed by anthranilate synthase component I: C4K32_3174, C4K32_5685; anthranilate synthase component II: C4K32_3175, C4K32_5683. Alternatively: Chorismate + L-Glutamine <=> Anthranilate + Pyruvate + L-Glutamate (R00986, EC 4.1.3.27). Catalysed by anthranilate synthase component I: C4K32_3174, C4K32_5685; anthranilate synthase component II: C4K32_3175, C4K32_5683.
(2) Anthranilate <=> N-(5-Phospho-D-ribosyl)anthranilate. N-(5-Phospho-D-ribosyl)anthranilate + Diphosphate <=> Anthranilate + 5-Phospho-alpha-D-ribose 1-diphosphate (R01073, EC 2.4.2.18). Catalysed by anthranilate phosphoribosyltransferase: C4K32_5682.
(3) N-(5-Phospho-D-ribosyl)anthranilate <=> 1-(2-Carboxyphenylamino)-1-deoxy-D-ribulose 5-phosphate (R03509, EC 5.3.1.24). Catalysed by phosphoribosylanthranilate isomerase: C4K32_2110.
(4) 1-(2-Carboxyphenylamino)-1-deoxy-D-ribulose 5-phosphate <=> Indoleglycerol phosphate. 1-(2-Carboxyphenylamino)-1-deoxy-D-ribulose 5-phosphate <=> Indoleglycerol phosphate + CO2 + H2O (R03508, EC 4.1.1.48). Catalysed by indole-3-glycerol phosphate synthase: C4K32_5681.
(5) Indoleglycerol phosphate <=> L-Tryptophan. L-Serine + Indoleglycerol phosphate <=> L-Tryptophan + D-Glyceraldehyde 3-phosphate + H2O (R02722, EC 4.2.1.20). Catalysed by tryptophan synthase alpha chain: C4K32_0035; tryptophan synthase beta chain: C4K32_0036.

Reaction sequence 2 (genes listed for only part of it)
(1) Phosphoenolpyruvate + D-Erythrose 4-phosphate => 2-Dehydro-3-deoxy-D-arabino-heptonate 7-phosphate. Phosphoenolpyruvate + D-Erythrose 4-phosphate + H2O <=> 2-Dehydro-3-deoxy-D-arabino-heptonate 7-phosphate + Orthophosphate (R01826, EC 2.5.1.54). Catalysed by 3-deoxy-7-phosphoheptulonate synthase: C4K32_3736, C4K32_4414, C4K32_4433, C4K32_5261.
(2) 2-Dehydro-3-deoxy-D-arabino-heptonate 7-phosphate => 3-Dehydroquinate. 2-Dehydro-3-deoxy-D-arabino-heptonate 7-phosphate <=> 3-Dehydroquinate + Orthophosphate (R03083, EC 4.2.3.4). Catalysed by 3-dehydroquinate synthase: C4K32_0464.
(3) 3-Dehydroquinate <=> 3-Dehydroshikimate. Reaction R03084.
(4) 3-Dehydroshikimate <=> Shikimate. Reaction R02413.
(5) Shikimate => Shikimate 3-phosphate. ATP + Shikimate <=> ADP + Shikimate 3-phosphate (R02412, EC 2.7.1.71). Catalysed by shikimate kinase: C4K32_0463.
(6) Shikimate 3-phosphate <=> 5-O-(1-Carboxyvinyl)-3-phosphoshikimate. Phosphoenolpyruvate + Shikimate 3-phosphate <=> Orthophosphate + 5-O-(1-Carboxyvinyl)-3-phosphoshikimate (R03460, EC 2.5.1.19). Catalysed by cyclohexadieny/prephenate dehydrogenase / 3-phosphoshikimate 1-carboxyvinyltransferase: C4K32_4489.
(7) 5-O-(1-Carboxyvinyl)-3-phosphoshikimate => Chorismate. 5-O-(1-Carboxyvinyl)-3-phosphoshikimate <=> Chorismate + Orthophosphate (R01714, EC 4.2.3.5). Catalysed by chorismate synthase: C4K32_4530.

Reaction sequence 3
(1) Chorismate <=> Prephenate (R01715, EC 5.4.99.5). Catalysed by chorismate mutase: C4K32_0398; chorismate mutase / prephenate dehydratase: C4K32_4491.
(2) Prephenate => Phenylpyruvate. Prephenate <=> Phenylpyruvate + H2O + CO2 (R01373, EC 4.2.1.51, 4.2.1.91). Catalysed by cyclohexadienyl dehydratase: C4K32_1554; chorismate mutase / prephenate dehydratase: C4K32_4491.
(3) Phenylpyruvate <=> L-Phenylalanine. L-Phenylalanine + 2-Oxoglutarate <=> Phenylpyruvate + L-Glutamate (R00694, EC 2.6.1.1, 2.6.1.57). Catalysed by aspartate aminotransferase: C4K32_1678; aromatic-amino-acid transaminase: C4K32_2083.

Reaction sequence 4
(1) Chorismate <=> Prephenate. Reaction R01715 (C4K32_0398, C4K32_4491), as in step 1 of reaction sequence 3.
(2) Prephenate => L-Arogenate. Oxaloacetate + L-Arogenate <=> L-Aspartate + Prephenate (R01731, EC 2.6.1.57). Catalysed by aromatic-amino-acid transaminase: C4K32_2083.
(3) L-Arogenate => L-Tyrosine. L-Arogenate + NAD+ <=> L-Tyrosine + CO2 + NADH + H+ (R00732, EC 1.3.1.43). Catalysed by cyclohexadieny/prephenate dehydrogenase / 3-phosphoshikimate 1-carboxyvinyltransferase: C4K32_4489.

Reaction sequence 5
(1) Chorismate <=> Prephenate. Reaction R01715 (C4K32_0398, C4K32_4491), as in step 1 of reaction sequence 3.
(2) Prephenate <=> 3-(4-Hydroxyphenyl)pyruvate. Prephenate + NAD+ <=> 3-(4-Hydroxyphenyl)pyruvate + CO2 + NADH + H+ (R01728, EC 1.3.1.12). Catalysed by cyclohexadieny/prephenate dehydrogenase / 3-phosphoshikimate 1-carboxyvinyltransferase: C4K32_4489.
(3) 3-(4-Hydroxyphenyl)pyruvate <=> L-Tyrosine. L-Tyrosine + 2-Oxoglutarate <=> 3-(4-Hydroxyphenyl)pyruvate + L-Glutamate (R00734, EC 2.6.1.1, 2.6.1.57). Catalysed by aspartate aminotransferase: C4K32_1678; aromatic-amino-acid transaminase: C4K32_2083.

Further reactions
- L-Arogenate => L-Phenylalanine. L-Arogenate <=> L-Phenylalanine + H2O + CO2 (R00691, EC 4.2.1.51, 4.2.1.91). Catalysed by cyclohexadienyl dehydratase: C4K32_1554; chorismate mutase / prephenate dehydratase: C4K32_4491.
- 3-Dehydroshikimate => 3,4-Dihydroxybenzoate. 3-Dehydroshikimate <=> 3,4-Dihydroxybenzoate + H2O (R01627, EC 4.2.1.118). Catalysed by 3-dehydroshikimate dehydratase: C4K32_5468.
- Shikimate <=> 3-Dehydroshikimate. Shikimate + PQQ <=> 3-Dehydroshikimate + PQQH2 (R02415, EC 1.1.5.8). Catalysed by quinate dehydrogenase (quinone): C4K32_5758.
- Shikimate <=> 3-Dehydroshikimate. Shikimate + NAD+ <=> 3-Dehydroshikimate + NADH + H+ (R06847, EC 1.1.1.24). Catalysed by quinate/shikimate dehydrogenase (NAD+): C4K32_5464.
- Indoleglycerol phosphate <=> Indole. Indoleglycerol phosphate <=> Indole + D-Glyceraldehyde 3-phosphate (R02340, EC 4.2.1.20). Catalysed by tryptophan synthase alpha chain: C4K32_0035; tryptophan synthase beta chain: C4K32_0036.
- Indole => L-Tryptophan. L-Serine + Indole <=> L-Tryptophan + H2O (R00674, EC 4.2.1.20). Catalysed by tryptophan synthase alpha chain: C4K32_0035; tryptophan synthase beta chain: C4K32_0036.
- L-Phenylalanine => L-Tyrosine. Tetrahydrobiopterin + L-Phenylalanine + Oxygen <=> Dihydrobiopterin + L-Tyrosine + H2O (R01795, EC 1.14.16.1). Catalysed by phenylalanine-4-hydroxylase: C4K32_1680.
- Quinate <=> 3-Dehydroquinate. Quinate + NAD+ <=> 3-Dehydroquinate + NADH + H+ (R01872, EC 1.1.1.24). Catalysed by quinate/shikimate dehydrogenase (NAD+): C4K32_5464.
- Quinate <=> 3-Dehydroquinate. Quinate + PQQ <=> PQQH2 + 3-Dehydroquinate (R01873, EC 1.1.5.8). Catalysed by quinate dehydrogenase (quinone): C4K32_5758.

The pathway described above: Phenylalanine, tyrosine and tryptophan biosynthesis - Pseudomonas chlororaphis subsp. piscium
KEGG pathway pchp00400
Class: Metabolism > Amino acid metabolism

Modules complete in this genome
- Shikimate pathway, phosphoenolpyruvate + erythrose-4P => chorismate (M00022)
- Tryptophan biosynthesis, chorismate => tryptophan (M00023)
- Phenylalanine biosynthesis, chorismate => phenylpyruvate => phenylalanine (M00024)
- Tyrosine biosynthesis, chorismate => arogenate => tyrosine (M00040)
